Atrazine degradation in Lactobacillus taiwanensis
Subsystem of Lactobacillus taiwanensis strain 601c (Tjmoutinho/Lactobacillus), a genome-scale metabolic model of Lactobacillus taiwanensis. It holds 4 reactions and 3 genes.
The model file names no subsystems; reactions are grouped by the subsystem or pathway that their identifiers have in BiGG, VMH, KEGG or MetaCyc, so a group may be only a fragment of its pathway.

reaction | equation | compartment | EC | gene rule | PMID
rxn04779_c: rxn04779 | H2O + H+ + Cyromazine <=> NH3 + N-Cyclopropylammeline | cytosol | 3.5.4.- | 508451_._8_._peg_._883 | -
rxn04780_c: rxn04780 | H2O + H+ + N-Cyclopropylammeline <=> NH3 + N-Cyclopropylammelide | cytosol | 3.5.4.- | 508451_._8_._peg_._883 | -
rxn04781_c: rxn04781 | H2O + H+ + N-Cyclopropylammelide <=> Cyanuric acid + Cyclopropylamine | cytosol | 3.5.4.- | 508451_._8_._peg_._883 | -
rxn03849_c: biuret amidohydrolase | H2O + Biuret <=> NH3 + Allophanate | cytosol | 3.5.1.84 | 508451_._8_._peg_._1524 or 508451_._8_._peg_._265 | -

Genes: 508451_._8_._peg_._883, 508451_._8_._peg_._1524, 508451_._8_._peg_._265